Generated by homology with MetaCyc database (JunGeng/Microbiota-D3): 5-aminoimidazole ribonucleotide biosynthesis I
Organism: Phocaeicola vulgatus ATCC 8482
4 reactions and 3 genes.

reaction | equation | compartment | EC | gene rule | PMID
GLYRIBONUCSYN-RXN: phosphoribosylaminemdashglycine ligase;phosphoribosylglycinamidine synthetase;phosphoribosylglycinamide ligase | 5-phospho-beta-D-ribosylamine + ATP + glycine → N1-(5-phospho-beta-D-ribosyl)glycinamide + ADP + H+ + phosphate | system | 6.3.4.13 | purD [WP_005850053.1] or purN [WP_005850133.1] | -
GART-RXN: phosphoribosylglycinamide formyltransferase | N1-(5-phospho-beta-D-ribosyl)glycinamide + FORMYL-THF-GLU-N ⇌ N2-formyl-N1-(5-phospho-beta-D-ribosyl)glycinamide + H+ + H4PteGlun | system | 2.1.2.2 | purN [WP_005850133.1] | -
FGAMSYN-RXN: phosphoribosylformylglycinamidine synthase;phosphoribosylformylglycinamide synthetase;phosphoribosylformylglycinamidine synthetase | N2-formyl-N1-(5-phospho-beta-D-ribosyl)glycinamide + ATP + L-glutamine + H2O → 2-(formamido)-N1-(5-phospho-beta-D-ribosyl)acetamidine + ADP + L-glutamate + H+ + phosphate | system | 6.3.5.3 | purL [WP_011964614.1] | -
AIRS-RXN: phosphoribosylformylglycinamidine cyclo-ligase;phosphoribosylformylglycinamide cyclo-ligase;phosphoribosylaminoimidazole synthetase | 2-(formamido)-N1-(5-phospho-beta-D-ribosyl)acetamidine + ATP → 5-amino-1-(5-phospho-beta-D-ribosyl)imidazole + ADP + H+ + phosphate | system | 6.3.3.1 | purN [WP_005850133.1] | -